AGORA 1.03 Edwardsiella tarda FL6-60: genome-scale metabolic model of Edwardsiella tarda FL6-60
AGORA reconstructs the metabolism of human gut microbes semi-automatically (Magnusdottir et al. 2017, PMID 27893703).

The model has 1533 reactions, 1184 metabolites and 938 genes. Metabolites by compartment: cytosol 1024, extracellular space 160.

Subsystems (reactions, genes):
- Glycerophospholipid metabolism: 231, 27
- Transport, extracellular: 190, 157
- Exchange/demand reaction: 181, 99
- Fatty acid synthesis: 113, 11
- Nucleotide interconversion: 73, 38
- Glycolysis/gluconeogenesis: 34, 33
- Vitamin B12 metabolism: 34, 22
- Cell wall biosynthesis: 33, 19
- Lipopolysaccharide biosynthesis: 30, 19
- Folate metabolism: 28, 22
- Pyrimidine synthesis: 25, 17
- Valine, leucine, and isoleucine metabolism: 24, 19
- Pentose phosphate pathway: 23, 24
- Methionine and cysteine metabolism: 23, 20
- Ubiquinone and other terpenoid-quinone biosynthesis: 22, 15
- Arginine and proline metabolism: 22, 20
- Glycine, serine, alanine, and threonine metabolism: 22, 26
- Citric acid cycle: 21, 23
- Reactions with no subsystem: 20, 59
- Peptide metabolism: 18, 6
- NAD metabolism: 18, 13
- Pyruvate metabolism: 17, 28
- Aminosugar metabolism: 16, 21
- Starch and sucrose metabolism: 16, 9
- Lysine metabolism: 15, 12
- Vitamin B6 metabolism: 13, 11
- Purine synthesis: 13, 12
- Vitamin B2 metabolism: 13, 14
- Terpenoid backbone biosynthesis: 13, 7
- Purine catabolism: 12, 16
- Pyrimidine catabolism: 12, 7
- Pentose and glucuronate interconversions: 11, 11
- Tryptophan metabolism: 11, 10
- Fatty acid oxidation: 11, 6
- CoA synthesis: 11, 10
- Thiamine metabolism: 11, 6
- Histidine metabolism: 11, 7
- Phenylalanine metabolism: 11, 15
- Alanine and aspartate metabolism: 10, 18
- Glutamate metabolism: 9, 10
- Heme synthesis: 8, 7
- Urea cycle: 7, 8
- Butanoate metabolism: 6, 9
- Biotin metabolism: 6, 9
- Sulfur metabolism: 6, 2
- Fructose and mannose metabolism: 6, 5
- Glyoxylate and dicarboxylate metabolism: 6, 11
- Nitrogen metabolism: 6, 10
- Propanoate metabolism: 5, 11
- Tyrosine metabolism: 5, 3
- Galactose metabolism: 5, 7
- Unassigned: 5, 3
- Nucleotide salvage pathway: 4, 4
- Glutathione metabolism: 4, 9
- Plant polysaccharide degradation: 4, 2
- Others: 3, 3
- Tetrahydrobiopterin metabolism: 3, 2
- Inositol phosphate metabolism: 3, 1
- ROS detoxification: 3, 5
- Ascorbate and aldarate metabolism: 2, 2
- Cholesterol metabolism: 2, 1
- Nucleotide sugar metabolism: 2, 3
- tRNA Charging: 2, 2
- Aminobenzoate degradation: 1, 1
- beta-Alanine metabolism: 1, 1
- Miscellaneous: 1, 1
- Squalene and cholesterol synthesis: 1, 1
- Benzoate degradation: 1, 1
- Oxidative phosphorylation: 1, 2
- Lipoate metabolism: 1, 1
- Selenoamino acid metabolism: 1, 1
- Naphthalene degradation: 1, 4

Biomass reaction biomass345: 0.0030965 10-Formyltetrahydrofolate + 0.0030965 2-Demethylmenaquinone 8 + 0.0030965 5-Methyltetrahydrofolate + 0.0030965 acyl carrier protein + 0.025011 Peptidoglycan polymer (n subunits) + 0.0030965 Adenosylcobalamin + 0.42793 L-alanine + 0.0030965 S-Adenosyl-L-methionine + 0.2467 L-argininium(1+) + 0.20083 L-asparagine + 0.20083 L-aspartate(1-) + 40.1102 ATP + 0.0030965 calcium(2+) + 0.0030965 Chloride + 0.010648 cardiolipin (tetraoctadecanoyl, n-C18:0) + 0.010648 cardiolipin (14-methyl-hexadecanoyl, anteiso-C17) + 0.010648 cardiolipin (15-methyl-hexadecanoyl, iso-C17) + 0.0030965 Coenzyme A + 0.0030965 Co2+ + 0.025011 core oligosaccharide lipid A + 0.084104 CTP + 0.0030965 Cu2+ + 0.076146 L-cysteine + 0.016021 dATP + 0.016021 dCTP + 0.016021 dGTP + DNA replication + 0.016021 dTTP + 0.0030965 Flavin adenine dinucleotide oxidized + 0.0030965 Fe2+ + 0.0030965 Fe3+ + 0.21909 L-glutamine + 0.21909 L-glutamate(1-) + 0.50987 Glycine + 0.0030965 Reduced glutathione + 0.13541 GTP + 35.5403 Water + 0.079264 L-histidine + 0.2418 L-isoleucine + 0.0030965 potassium + 0.37539 L-leucine + 0.28544 L-lysinium(1+) + 0.1278 L-methionine + 0.0030965 magnesium + 0.0030965 Mn2+ + 0.0030965 Menaquinone 8 + 0.0030965 Nicotinamide adenine dinucleotide + 0.0030965 Nicotinamide adenine dinucleotide phosphate + 0.010648 phosphatidylethanolamine (dioctadecanoyl, n-C18:0) + 0.010648 Phosphatidylethanolamine (14-methyl-hexadecanoyl, anteiso-C17) + 0.010648 Phosphatidylethanolamine (15-methyl-hexadecanoyl, iso-C17) + 0.010648 Phosphatidylglycerol (dioctadecanoyl, n-C18:0) + 0.010648 Phosphatidylglycerol (14-methyl-hexadecanoyl, anteiso-C17) + 0.010648 Phosphatidylglycerol (15-methyl-hexadecanoyl, iso-C17) + 0.15452 L-phenylalanine + 0.0030965 Protoheme + 0.18435 L-proline + Protein biosynthesis + 0.0030965 Putrescine + 0.0030965 Pyridoxal 5-phosphate + 0.0030965 Ubiquinone-8 + 0.0030965 Riboflavin + RNA transcription + 0.17946 L-serine + 0.0030965 Siroheme + 0.0030965 sulfate + 0.0030965 Spermidine + 0.0030965 5,6,7,8-Tetrahydrofolate + 0.0030965 Thiamine diphosphate + 0.21107 L-threonine + 0.047202 L-tryptophan + 0.12068 L-tyrosine + 0.025011 Undecaprenyl diphosphate + 0.090832 UTP + 0.35223 L-valine + 0.0030965 Zinc => 0.025011 Peptidoglycan polymer (n-1 subunits) + 40 ADP + 0.0030965 apoprotein + Produced biomass + 0.0030965 Cobinamide + 0.0030965 5,6-Dimethylbenzimidazole + 40 proton + 39.9969 hydrogenphosphate + 0.4846 Diphosphate